tRNA charging in Cryptosporidium hominis
Subsystem of all_models_refined (auz107/DS_Lab), a genome-scale metabolic model of Cryptosporidium hominis. It holds 20 reactions.
The model file names no subsystems; reactions are grouped by the subsystem or pathway that their identifiers have in BiGG, VMH, KEGG or MetaCyc, so a group may be only a fragment of its pathway.

1. Alanyl-tRNA synthetase (R_ALATRS), EC 6.1.1.7
   ATP C10H12N5O13P3 + ala-L + TRNA(Ala) -> AMP C10H12N5O7P + Diphosphate + L-Alanyl-tRNA(Ala)  (cytosol)

2. Arginyl-tRNA synthetase (R_ARGTRS), EC 6.1.1.19
   ATP C10H12N5O13P3 + arg-L + TRNA(Arg) -> AMP C10H12N5O7P + Diphosphate + L-Arginyl-tRNA(Arg)  (cytosol)

3. Asparaginyl-tRNA synthetase (R_ASNTRS), EC 6.1.1.22
   ATP C10H12N5O13P3 + asn-L + TRNA Asn C10H17O10PR2 -> AMP C10H12N5O7P + Diphosphate + L-Asparaginyl-tRNA(Asn)  (cytosol)

4. Aspartyl-tRNA synthetase (R_ASPTRS), EC 6.1.1.12, 6.1.1.23
   ATP C10H12N5O13P3 + asp-L + TRNA(Asp) -> AMP C10H12N5O7P + Diphosphate + L-Aspartyl-tRNA(Asp)  (cytosol)

5. Cysteinyl-tRNA synthetase (R_CYSTRS), EC 6.1.1.15, 6.1.1.16
   ATP C10H12N5O13P3 + cys-L + TRNA(Cys) -> AMP C10H12N5O7P + Diphosphate + L-Cysteinyl-tRNA(Cys)  (cytosol)

6. Glutaminyl-tRNA synthetase (R_GLNTRS), EC 6.1.1.18
   ATP C10H12N5O13P3 + gln-L + TRNA(Gln) -> AMP C10H12N5O7P + Diphosphate + L-Glutaminyl-tRNA(Gln)  (cytosol)

7. Glycyl-tRNA synthetase (R_GLYTRS), EC 6.1.1.14
   ATP C10H12N5O13P3 + Glycine + TRNA(Gly) -> AMP C10H12N5O7P + Diphosphate + Glycyl-tRNA(Gly)  (cytosol)

8. Histidyl-tRNA synthetase (R_HISTRS), EC 6.1.1.21
   ATP C10H12N5O13P3 + his-L + TRNA(His) -> AMP C10H12N5O7P + Diphosphate + L-Histidyl-tRNA(His)  (cytosol)

9. Isoleucyl-tRNA synthetase (R_ILETRS), EC 6.1.1.5
   ATP C10H12N5O13P3 + ile-L + TRNA(Ile) -> AMP C10H12N5O7P + Diphosphate + L-Isoleucyl-tRNA(Ile)  (cytosol)

10. Leucyl-tRNA synthetase (R_LEUTRS), EC 6.1.1.4
   ATP C10H12N5O13P3 + leu-L + TRNA(Leu) -> AMP C10H12N5O7P + Diphosphate + L-Leucyl-tRNA(Leu)  (cytosol)

11. Lysyl-tRNA synthetase (R_LYSTRS), EC 6.1.1.6
   ATP C10H12N5O13P3 + lys-L + TRNA(Lys) -> AMP C10H12N5O7P + Diphosphate + L-Lysine-tRNA (Lys)  (cytosol)

12. Methionyl-tRNA synthetase (R_METTRS), EC 6.1.1.10
   ATP C10H12N5O13P3 + met-L + TRNA(Met) -> AMP C10H12N5O7P + Diphosphate + L-Methionyl-tRNA (Met)  (cytosol)

13. Phenylalanyl-tRNA synthetase (R_PHETRS), EC 6.1.1.20
   ATP C10H12N5O13P3 + phe-L + TRNA(Phe) -> AMP C10H12N5O7P + Diphosphate + L-Phenylalanyl-tRNA(Phe)  (cytosol)

14. Prolyl-tRNA synthetase (R_PROTRS), EC 6.1.1.15
   ATP C10H12N5O13P3 + pro-L + TRNA(Pro) -> AMP C10H12N5O7P + Diphosphate + L-Prolyl-tRNA(Pro)  (cytosol)

15. Seryl-tRNA synthetase (R_SERTRS), EC 6.1.1.11
   ATP C10H12N5O13P3 + ser-L + TRNA(Ser) -> AMP C10H12N5O7P + Diphosphate + L-Seryl-tRNA(Ser)  (cytosol)

16. Threonyl-tRNA synthetase (R_THRTRS), EC 6.1.1.3
   ATP C10H12N5O13P3 + thr-L + TRNA(Thr) -> AMP C10H12N5O7P + Diphosphate + L-Threonyl-tRNA(Thr)  (cytosol)

17. Tryptophanyl-tRNA synthetase (R_TRPTRS), EC 6.1.1.2
   ATP C10H12N5O13P3 + trp-L + TRNA(Trp) -> AMP C10H12N5O7P + Diphosphate + L-Tryptophanyl-tRNA(Trp)  (cytosol)

18. Tryptophanyl tRNA synthetase  mitochondrial (R_TRPTRSm), EC 6.1.1.2
   ATP C10H12N5O13P3 + TRNA(Trp) + trp-L -> Diphosphate + AMP C10H12N5O7P + L-Tryptophanyl-tRNA(Trp)  (mitochondrion)

19. Tyrosyl-tRNA synthetase (R_TYRTRS), EC 6.1.1.1
   ATP C10H12N5O13P3 + tyr-L + TRNA(Tyr) -> AMP C10H12N5O7P + Diphosphate + L-Tyrosyl-tRNA(Tyr)  (cytosol)

20. Valyl-tRNA synthetase (R_VALTRS), EC 6.1.1.9
   ATP C10H12N5O13P3 + val-L + TRNA(Val) -> AMP C10H12N5O7P + Diphosphate + L-Valyl-tRNA(Val)  (cytosol)